Nucleotide metabolism - Lottia gigantea (owl limpet)
KEGG pathway lgi01232
Organism: Lottia gigantea (owl limpet) (Eukaryotes > Animals > other Protostomes > Mollusks)
The steps and any description are KEGG's general ones. This genome's genes are matched to them by orthology.
Class: Pathway map

Deoxyribonucleotide biosynthesis, ADP/GDP/CDP/UDP => dATP/dGTP/dCTP/dUTP (module M00053, complete in this genome):
Step 1: ADP => dADP. dADP + Thioredoxin disulfide + H2O <=> Thioredoxin + ADP (R02017, EC 1.17.4.1). Catalysed by ribonucleoside-diphosphate reductase subunit M1: LOTGIDRAFT_206843; ribonucleoside-diphosphate reductase subunit M2: LOTGIDRAFT_178434.
Step 2: dADP <=> dATP. ATP + dADP <=> ADP + dATP (R01137, EC 2.7.4.6). Catalysed by nucleoside-diphosphate kinase: LOTGIDRAFT_112601, LOTGIDRAFT_187020, LOTGIDRAFT_205662; adenylate/nucleoside-diphosphate kinase: LOTGIDRAFT_105959, LOTGIDRAFT_62291.
Step 3: New starting compound: GDP => dGDP. dGDP + Thioredoxin disulfide + H2O <=> GDP + Thioredoxin (R02019, EC 1.17.4.1). Catalysed by ribonucleoside-diphosphate reductase subunit M1: LOTGIDRAFT_206843; ribonucleoside-diphosphate reductase subunit M2: LOTGIDRAFT_178434.
Step 4: dGDP <=> dGTP. ATP + dGDP <=> ADP + dGTP (R01857, EC 2.7.4.6). Catalysed by nucleoside-diphosphate kinase: LOTGIDRAFT_112601, LOTGIDRAFT_187020, LOTGIDRAFT_205662; adenylate/nucleoside-diphosphate kinase: LOTGIDRAFT_105959, LOTGIDRAFT_62291.
Step 5: New starting compound: CDP => dCDP. dCDP + Thioredoxin disulfide + H2O <=> Thioredoxin + CDP (R02024, EC 1.17.4.1). Catalysed by ribonucleoside-diphosphate reductase subunit M1: LOTGIDRAFT_206843; ribonucleoside-diphosphate reductase subunit M2: LOTGIDRAFT_178434.
Step 6: dCDP <=> dCTP. ATP + dCDP <=> ADP + dCTP (R02326, EC 2.7.4.6). Catalysed by nucleoside-diphosphate kinase: LOTGIDRAFT_112601, LOTGIDRAFT_187020, LOTGIDRAFT_205662; adenylate/nucleoside-diphosphate kinase: LOTGIDRAFT_105959, LOTGIDRAFT_62291.
Step 7: New starting compound: UDP <=> dUDP. dUDP + Thioredoxin disulfide + H2O <=> Thioredoxin + UDP (R02018, EC 1.17.4.1). Catalysed by ribonucleoside-diphosphate reductase subunit M1: LOTGIDRAFT_206843; ribonucleoside-diphosphate reductase subunit M2: LOTGIDRAFT_178434.
Step 8: dUDP <=> dUTP. ATP + dUDP <=> ADP + dUTP (R02331, EC 2.7.4.6). Catalysed by nucleoside-diphosphate kinase: LOTGIDRAFT_112601, LOTGIDRAFT_187020, LOTGIDRAFT_205662; adenylate/nucleoside-diphosphate kinase: LOTGIDRAFT_105959, LOTGIDRAFT_62291.

Adenine ribonucleotide degradation, AMP => Urate (module M00958, complete in this genome):
Step 1: AMP => IMP. AMP + H2O <=> IMP + Ammonia (R00181, EC 3.5.4.6). Catalysed by AMP deaminase: LOTGIDRAFT_137775.
Step 2: IMP => Inosine. IMP + H2O <=> Inosine + Orthophosphate (R01126, EC 3.1.3.5). Catalysed by 5'-nucleotidase: LOTGIDRAFT_162045, LOTGIDRAFT_169666, LOTGIDRAFT_190218, LOTGIDRAFT_197614, LOTGIDRAFT_209952; 5'-nucleotidase: LOTGIDRAFT_82528.
Step 3: From the substrate of step 1: AMP => Adenosine. AMP + H2O <=> Adenosine + Orthophosphate (R00183, EC 3.1.3.5). Catalysed by 5'-nucleotidase: LOTGIDRAFT_162045, LOTGIDRAFT_169666, LOTGIDRAFT_190218, LOTGIDRAFT_197614, LOTGIDRAFT_209952; 5'-nucleotidase: LOTGIDRAFT_82528.
Step 4: Adenosine => Inosine. Adenosine + H2O <=> Inosine + Ammonia (R01560, EC 3.5.4.4). Catalysed by adenosine deaminase: LOTGIDRAFT_138054, LOTGIDRAFT_171847; adenosine deaminase CECR1: LOTGIDRAFT_163013, LOTGIDRAFT_215090.
Step 5: Inosine <=> Hypoxanthine. Inosine + Orthophosphate <=> Hypoxanthine + alpha-D-Ribose 1-phosphate (R01863, EC 2.4.2.1). Catalysed by purine-nucleoside phosphorylase: LOTGIDRAFT_161701, LOTGIDRAFT_223434.
Step 6: Hypoxanthine => Xanthine. Hypoxanthine + NAD+ + H2O <=> Xanthine + NADH + H+ (R01768, EC 1.17.1.4). Catalysed by xanthine dehydrogenase/oxidase: LOTGIDRAFT_131803, LOTGIDRAFT_142910, LOTGIDRAFT_160669, LOTGIDRAFT_221063, LOTGIDRAFT_226623, LOTGIDRAFT_231915. Alternatively: Hypoxanthine + Oxygen + H2O <=> Xanthine + Hydrogen peroxide (R01769, EC 1.17.3.2). Catalysed by xanthine dehydrogenase/oxidase: LOTGIDRAFT_131803, LOTGIDRAFT_142910, LOTGIDRAFT_160669, LOTGIDRAFT_221063, LOTGIDRAFT_226623, LOTGIDRAFT_231915.
Step 7: Xanthine => Urate. Xanthine + NAD+ + H2O <=> Urate + NADH + H+ (R02103, EC 1.17.1.4). Catalysed by xanthine dehydrogenase/oxidase: LOTGIDRAFT_131803, LOTGIDRAFT_142910, LOTGIDRAFT_160669, LOTGIDRAFT_221063, LOTGIDRAFT_226623, LOTGIDRAFT_231915. Alternatively: Xanthine + H2O + Oxygen <=> Urate + Hydrogen peroxide (R02107, EC 1.17.3.2). Catalysed by xanthine dehydrogenase/oxidase: LOTGIDRAFT_131803, LOTGIDRAFT_142910, LOTGIDRAFT_160669, LOTGIDRAFT_221063, LOTGIDRAFT_226623, LOTGIDRAFT_231915.

Pyrimidine deoxyribonucleotide biosynthesis, UDP => dTTP (module M00938, complete in this genome):
Step 1: UDP <=> dUDP. Reaction R02018 (LOTGIDRAFT_206843, LOTGIDRAFT_178434), as in step 7 of module M00053.
Step 2: dUDP <=> dUTP. Reaction R02331 (LOTGIDRAFT_112601, LOTGIDRAFT_187020, LOTGIDRAFT_205662, LOTGIDRAFT_105959, LOTGIDRAFT_62291), as in step 8 of module M00053.
Step 3: dUTP => dUMP. dUTP + H2O <=> dUMP + Diphosphate (R02100, EC 3.6.1.23). Catalysed by dUTP diphosphatase: LOTGIDRAFT_196086.
Step 4: dUMP => dTMP. dUMP + 5,10-Methylenetetrahydrofolate <=> Dihydrofolate + dTMP (R02101, EC 2.1.1.45). Catalysed by thymidylate synthase: LOTGIDRAFT_166678.
Step 5: dTMP => dTDP. ATP + dTMP <=> ADP + dTDP (R02094, EC 2.7.4.9). Catalysed by dTMP kinase: LOTGIDRAFT_140318.
Step 6: dTDP <=> dTTP. ATP + dTDP <=> ADP + dTTP (R02093, EC 2.7.4.6). Catalysed by nucleoside-diphosphate kinase: LOTGIDRAFT_112601, LOTGIDRAFT_187020, LOTGIDRAFT_205662; adenylate/nucleoside-diphosphate kinase: LOTGIDRAFT_105959, LOTGIDRAFT_62291.

Adenine ribonucleotide biosynthesis, IMP => ADP,ATP (module M00049, complete in this genome):
Step 1: IMP => N6-(1,2-Dicarboxyethyl)-AMP. GTP + IMP + L-Aspartate <=> GDP + Orthophosphate + N6-(1,2-Dicarboxyethyl)-AMP (R01135, EC 6.3.4.4). Catalysed by adenylosuccinate synthase: LOTGIDRAFT_220834.
Step 2: N6-(1,2-Dicarboxyethyl)-AMP => AMP. N6-(1,2-Dicarboxyethyl)-AMP <=> Fumarate + AMP (R01083, EC 4.3.2.2). Catalysed by adenylosuccinate lyase: LOTGIDRAFT_110374.
Step 3: AMP <=> ADP. ATP + AMP <=> 2 ADP (R00127, EC 2.7.4.3). Catalysed by adenylate kinase: LOTGIDRAFT_113888, LOTGIDRAFT_188991, LOTGIDRAFT_195378, LOTGIDRAFT_199862, LOTGIDRAFT_207121; adenylate kinase: LOTGIDRAFT_207723; adenylate/nucleoside-diphosphate kinase: LOTGIDRAFT_105959, LOTGIDRAFT_62291. Alternatively: Nucleoside triphosphate + AMP <=> NDP + ADP (R00333, EC 2.7.4.10). Catalysed by nucleoside-triphosphate--adenylate kinase: LOTGIDRAFT_230595.
Step 4: ADP <=> ATP. ATP + NDP <=> ADP + Nucleoside triphosphate (R00331, EC 2.7.4.6). Catalysed by nucleoside-diphosphate kinase: LOTGIDRAFT_112601, LOTGIDRAFT_187020, LOTGIDRAFT_205662; adenylate/nucleoside-diphosphate kinase: LOTGIDRAFT_105959, LOTGIDRAFT_62291.

Pyrimidine ribonucleotide biosynthesis, UMP => UDP/UTP,CDP/CTP (module M00052, complete in this genome):
Step 1: UMP <=> UDP. ATP + UMP <=> ADP + UDP (R00158, EC 2.7.4.14). Catalysed by UMP-CMP kinase: LOTGIDRAFT_149165; UMP-CMP kinase 2, mitochondrial: LOTGIDRAFT_134559.
Step 2: UDP <=> UTP. ATP + UDP <=> ADP + UTP (R00156, EC 2.7.4.6). Catalysed by nucleoside-diphosphate kinase: LOTGIDRAFT_112601, LOTGIDRAFT_187020, LOTGIDRAFT_205662; adenylate/nucleoside-diphosphate kinase: LOTGIDRAFT_105959, LOTGIDRAFT_62291.
Step 3: UTP => CTP. ATP + UTP + Ammonia <=> ADP + Orthophosphate + CTP (R00571, EC 6.3.4.2). Catalysed by CTP synthase: LOTGIDRAFT_205900. Alternatively: ATP + UTP + L-Glutamine + H2O <=> ADP + Orthophosphate + CTP + L-Glutamate (R00573, EC 6.3.4.2). Catalysed by CTP synthase: LOTGIDRAFT_205900.
Step 4: CTP <=> CDP. ATP + CDP <=> ADP + CTP (R00570, EC 2.7.4.6). Catalysed by nucleoside-diphosphate kinase: LOTGIDRAFT_112601, LOTGIDRAFT_187020, LOTGIDRAFT_205662; adenylate/nucleoside-diphosphate kinase: LOTGIDRAFT_105959, LOTGIDRAFT_62291.

Guanine ribonucleotide degradation, GMP => Urate (module M00959, complete in this genome):
Step 1: GMP => Guanosine. GMP + H2O <=> Guanosine + Orthophosphate (R01227, EC 3.1.3.5). Catalysed by 5'-nucleotidase: LOTGIDRAFT_162045, LOTGIDRAFT_169666, LOTGIDRAFT_190218, LOTGIDRAFT_197614, LOTGIDRAFT_209952; 5'-nucleotidase: LOTGIDRAFT_82528.
Step 2: Guanosine <=> Guanine. Guanosine + Orthophosphate <=> Guanine + alpha-D-Ribose 1-phosphate (R02147, EC 2.4.2.1). Catalysed by purine-nucleoside phosphorylase: LOTGIDRAFT_161701, LOTGIDRAFT_223434.
Step 3: Guanine => Xanthine. Guanine + H2O <=> Xanthine + Ammonia (R01676, EC 3.5.4.3). Catalysed by guanine deaminase: LOTGIDRAFT_113990.
Step 4: Xanthine => Urate. Reaction R02103 (LOTGIDRAFT_131803, LOTGIDRAFT_142910, LOTGIDRAFT_160669, LOTGIDRAFT_221063, LOTGIDRAFT_226623, LOTGIDRAFT_231915), as in step 7 of module M00958. Alternatively: Reaction R02107 (LOTGIDRAFT_131803, LOTGIDRAFT_142910, LOTGIDRAFT_160669, LOTGIDRAFT_221063, LOTGIDRAFT_226623, LOTGIDRAFT_231915), as in step 7 of module M00958.

Guanine ribonucleotide biosynthesis, IMP => GDP,GTP (module M00050, partly present):
Step 1: IMP => Xanthosine 5'-phosphate. IMP + NAD+ + H2O <=> Xanthosine 5'-phosphate + NADH + H+ (R01130, EC 1.1.1.205). Catalysed by IMP dehydrogenase: LOTGIDRAFT_134377.
Step 2: Xanthosine 5'-phosphate => GMP. ATP + Xanthosine 5'-phosphate + Ammonia <=> AMP + Diphosphate + GMP (R01230, EC 6.3.5.2). Catalysed by GMP synthase (glutamine-hydrolysing): LOTGIDRAFT_223436. Alternatively: ATP + Xanthosine 5'-phosphate + L-Glutamine + H2O <=> AMP + Diphosphate + GMP + L-Glutamate (R01231, EC 6.3.5.2). Catalysed by GMP synthase (glutamine-hydrolysing): LOTGIDRAFT_223436.
Step 3: GMP <=> GDP. Reaction R00332. No gene is listed for this step.
Step 4: GDP <=> GTP. ATP + GDP <=> ADP + GTP (R00330, EC 2.7.4.6). Catalysed by nucleoside-diphosphate kinase: LOTGIDRAFT_112601, LOTGIDRAFT_187020, LOTGIDRAFT_205662; adenylate/nucleoside-diphosphate kinase: LOTGIDRAFT_105959, LOTGIDRAFT_62291.

Further reactions:
ADP => AMP. ADP + H2O <=> AMP + Orthophosphate (R00122, EC 3.6.1.5). Catalysed by apyrase: LOTGIDRAFT_114621.
Adenine <=> AMP. AMP + Diphosphate <=> Adenine + 5-Phospho-alpha-D-ribose 1-diphosphate (R00190, EC 2.4.2.7). Catalysed by adenine phosphoribosyltransferase: LOTGIDRAFT_229807.
Hypoxanthine => IMP. IMP + Diphosphate <=> Hypoxanthine + 5-Phospho-alpha-D-ribose 1-diphosphate (R01132, EC 2.4.2.8). Catalysed by hypoxanthine phosphoribosyltransferase: LOTGIDRAFT_225737.
GDP => GMP. GDP + H2O <=> GMP + Orthophosphate (R00328, EC 3.6.1.5, 3.6.1.6). Catalysed by apyrase: LOTGIDRAFT_114621; ectonucleoside triphosphate diphosphohydrolase 4: LOTGIDRAFT_123541.
GMP => IMP. IMP + Ammonia + NADP+ <=> GMP + NADPH + H+ (R01134, EC 1.7.1.7). Catalysed by GMP reductase: LOTGIDRAFT_184590.
dGMP => Deoxyguanosine. dGMP + H2O <=> Deoxyguanosine + Orthophosphate (R01968, EC 3.1.3.5, 3.1.3.89). Catalysed by 5'-nucleotidase: LOTGIDRAFT_162045, LOTGIDRAFT_169666, LOTGIDRAFT_190218, LOTGIDRAFT_197614, LOTGIDRAFT_209952; 5'-deoxynucleotidase: LOTGIDRAFT_167561; 5'-nucleotidase: LOTGIDRAFT_82528.
Deoxyguanosine <=> Guanine. Deoxyguanosine + Orthophosphate <=> Guanine + 2-Deoxy-D-ribose 1-phosphate (R01969, EC 2.4.2.1). Catalysed by purine-nucleoside phosphorylase: LOTGIDRAFT_161701, LOTGIDRAFT_223434.
Guanine => GMP. GMP + Diphosphate <=> Guanine + 5-Phospho-alpha-D-ribose 1-diphosphate (R01229, EC 2.4.2.8). Catalysed by hypoxanthine phosphoribosyltransferase: LOTGIDRAFT_225737.
CDP => CMP. CDP + H2O <=> CMP + Orthophosphate (R00514, EC 3.6.1.5). Catalysed by apyrase: LOTGIDRAFT_114621.
UMP => Uridine. UMP + H2O <=> Uridine + Orthophosphate (R00963, EC 3.1.3.5). Catalysed by 5'-nucleotidase: LOTGIDRAFT_162045, LOTGIDRAFT_169666, LOTGIDRAFT_190218, LOTGIDRAFT_197614, LOTGIDRAFT_209952; 5'-nucleotidase: LOTGIDRAFT_82528.
Uridine => UMP. ATP + Uridine <=> ADP + UMP (R00964, EC 2.7.1.48). Catalysed by uridine kinase: LOTGIDRAFT_113948, LOTGIDRAFT_175054.
Uridine => UMP. GTP + Uridine <=> GDP + UMP (R00968, EC 2.7.1.48). Catalysed by uridine kinase: LOTGIDRAFT_113948, LOTGIDRAFT_175054.
Uridine <=> Uracil. Uridine + Orthophosphate <=> Uracil + alpha-D-Ribose 1-phosphate (R01876, EC 2.4.2.3). Catalysed by uridine phosphorylase: LOTGIDRAFT_115853, LOTGIDRAFT_115900, LOTGIDRAFT_159977, LOTGIDRAFT_218127.
CMP => Cytidine. CMP + H2O <=> Cytidine + Orthophosphate (R00511, EC 3.1.3.5, 3.1.3.91). Catalysed by 5'-nucleotidase: LOTGIDRAFT_162045, LOTGIDRAFT_169666, LOTGIDRAFT_190218, LOTGIDRAFT_197614, LOTGIDRAFT_209952; 5'-nucleotidase: LOTGIDRAFT_82528; 7-methylguanosine nucleotidase: LOTGIDRAFT_225142.
Cytidine => CMP. ATP + Cytidine <=> ADP + CMP (R00513, EC 2.7.1.48). Catalysed by uridine kinase: LOTGIDRAFT_113948, LOTGIDRAFT_175054.
CMP <=> CDP. ATP + CMP <=> ADP + CDP (R00512, EC 2.7.4.14). Catalysed by UMP-CMP kinase: LOTGIDRAFT_149165; UMP-CMP kinase 2, mitochondrial: LOTGIDRAFT_134559.
Cytidine => CMP. GTP + Cytidine <=> GDP + CMP (R00517, EC 2.7.1.48). Catalysed by uridine kinase: LOTGIDRAFT_113948, LOTGIDRAFT_175054.
Cytidine => Uridine. Cytidine + H2O <=> Uridine + Ammonia (R01878, EC 3.5.4.5). Catalysed by cytidine deaminase: LOTGIDRAFT_133100.
dCTP => dCMP. dCTP + H2O <=> dCMP + Diphosphate (R01668, EC 3.6.1.12). Catalysed by dCTP diphosphatase: LOTGIDRAFT_163415.
dCMP => dUMP. dCMP + H2O <=> dUMP + Ammonia (R01663, EC 3.5.4.12). Catalysed by dCMP deaminase: LOTGIDRAFT_170797, LOTGIDRAFT_209389.
dUMP => dUDP. ATP + dUMP <=> ADP + dUDP (R02098, EC 2.7.4.9). Catalysed by dTMP kinase: LOTGIDRAFT_140318.
dUMP => Deoxyuridine. dUMP + H2O <=> Deoxyuridine + Orthophosphate (R02102, EC 3.1.3.5, 3.1.3.89). Catalysed by 5'-nucleotidase: LOTGIDRAFT_162045, LOTGIDRAFT_169666, LOTGIDRAFT_190218, LOTGIDRAFT_197614, LOTGIDRAFT_209952; 5'-deoxynucleotidase: LOTGIDRAFT_167561; 5'-nucleotidase: LOTGIDRAFT_82528.
Deoxyuridine => dUMP. ATP + Deoxyuridine <=> ADP + dUMP (R02099, EC 2.7.1.21). Catalysed by thymidine kinase: LOTGIDRAFT_109002, LOTGIDRAFT_111778, LOTGIDRAFT_167978, LOTGIDRAFT_236045.
dCMP => Deoxycytidine. dCMP + H2O <=> Deoxycytidine + Orthophosphate (R01664, EC 3.1.3.5, 3.1.3.89). Catalysed by 5'-nucleotidase: LOTGIDRAFT_162045, LOTGIDRAFT_169666, LOTGIDRAFT_190218, LOTGIDRAFT_197614, LOTGIDRAFT_209952; 5'-deoxynucleotidase: LOTGIDRAFT_167561; 5'-nucleotidase: LOTGIDRAFT_82528.
dCMP <=> dCDP. ATP + dCMP <=> ADP + dCDP (R01665, EC 2.7.4.14). Catalysed by UMP-CMP kinase: LOTGIDRAFT_149165; UMP-CMP kinase 2, mitochondrial: LOTGIDRAFT_134559.
Deoxycytidine => Deoxyuridine. Deoxycytidine + H2O <=> Deoxyuridine + Ammonia (R02485, EC 3.5.4.5). Catalysed by cytidine deaminase: LOTGIDRAFT_133100.
dTMP => Thymidine. dTMP + H2O <=> Thymidine + Orthophosphate (R01569, EC 3.1.3.5, 3.1.3.89). Catalysed by 5'-nucleotidase: LOTGIDRAFT_162045, LOTGIDRAFT_169666, LOTGIDRAFT_190218, LOTGIDRAFT_197614, LOTGIDRAFT_209952; 5'-deoxynucleotidase: LOTGIDRAFT_167561; 5'-nucleotidase: LOTGIDRAFT_82528.
Thymidine => dTMP. ATP + Thymidine <=> ADP + dTMP (R01567, EC 2.7.1.21). Catalysed by thymidine kinase: LOTGIDRAFT_109002, LOTGIDRAFT_111778, LOTGIDRAFT_167978, LOTGIDRAFT_236045.
Thymidine <=> Thymine. Thymidine + Orthophosphate <=> Thymine + 2-Deoxy-D-ribose 1-phosphate (R01570, EC 2.4.2.4). Catalysed by thymidine phosphorylase: LOTGIDRAFT_218516.
dTDP => dTMP. dTDP + H2O <=> dTMP + Orthophosphate (R02092, EC 3.6.1.5). Catalysed by apyrase: LOTGIDRAFT_114621.
dTTP => dTDP. dTTP + H2O <=> dTDP + Orthophosphate (R02095, EC 3.6.1.5). Catalysed by apyrase: LOTGIDRAFT_114621.
Adenosine <=> AMP. ATP + Adenosine <=> ADP + AMP (R00185, EC 2.7.1.20). Catalysed by adenosine kinase: LOTGIDRAFT_179011, LOTGIDRAFT_210552.
Adenosine <=> Adenine. Adenosine + Orthophosphate <=> Adenine + alpha-D-Ribose 1-phosphate (R01561, EC 2.4.2.1). Catalysed by purine-nucleoside phosphorylase: LOTGIDRAFT_161701, LOTGIDRAFT_223434.
Xanthine => Xanthosine 5'-phosphate. Xanthosine 5'-phosphate + Diphosphate <=> Xanthine + 5-Phospho-alpha-D-ribose 1-diphosphate (R02142, EC 2.4.2.8). Catalysed by hypoxanthine phosphoribosyltransferase: LOTGIDRAFT_225737.
Xanthosine 5'-phosphate => Xanthosine. Xanthosine 5'-phosphate + H2O <=> Xanthosine + Orthophosphate (R02719, EC 3.1.3.5). Catalysed by 5'-nucleotidase: LOTGIDRAFT_162045, LOTGIDRAFT_169666, LOTGIDRAFT_190218, LOTGIDRAFT_197614, LOTGIDRAFT_209952; 5'-nucleotidase: LOTGIDRAFT_82528.
Xanthosine <=> Xanthine. Xanthosine + Orthophosphate <=> Xanthine + alpha-D-Ribose 1-phosphate (R02297, EC 2.4.2.1). Catalysed by purine-nucleoside phosphorylase: LOTGIDRAFT_161701, LOTGIDRAFT_223434.
ATP => ADP. ATP + H2O <=> ADP + Orthophosphate (R00086, EC 3.6.1.15, 3.6.1.5). Catalysed by apyrase: LOTGIDRAFT_114621; nucleoside-triphosphatase: LOTGIDRAFT_223139.
GTP => GDP. GTP + H2O <=> GDP + Orthophosphate (R00335, EC 3.6.1.5). Catalysed by apyrase: LOTGIDRAFT_114621.
UTP => UDP. UTP + H2O <=> UDP + Orthophosphate (R00159, EC 3.6.1.5). Catalysed by apyrase: LOTGIDRAFT_114621.
CTP => CDP. CTP + H2O <=> CDP + Orthophosphate (R00569, EC 3.6.1.5). Catalysed by apyrase: LOTGIDRAFT_114621.
dIDP <=> dITP. ATP + dIDP <=> ADP + dITP (R03530, EC 2.7.4.6). Catalysed by nucleoside-diphosphate kinase: LOTGIDRAFT_112601, LOTGIDRAFT_187020, LOTGIDRAFT_205662; adenylate/nucleoside-diphosphate kinase: LOTGIDRAFT_105959, LOTGIDRAFT_62291.
2'-Deoxyinosine 5'-phosphate => Deoxyinosine. 2'-Deoxyinosine 5'-phosphate + H2O <=> Deoxyinosine + Orthophosphate (R12958, EC 3.1.3.5, 3.1.3.89). Catalysed by 5'-nucleotidase: LOTGIDRAFT_162045, LOTGIDRAFT_169666, LOTGIDRAFT_190218, LOTGIDRAFT_197614, LOTGIDRAFT_209952; 5'-deoxynucleotidase: LOTGIDRAFT_167561; 5'-nucleotidase: LOTGIDRAFT_82528.
Deoxyinosine <=> Hypoxanthine. Deoxyinosine + Orthophosphate <=> Hypoxanthine + 2-Deoxy-D-ribose 1-phosphate (R02748, EC 2.4.2.1). Catalysed by purine-nucleoside phosphorylase: LOTGIDRAFT_161701, LOTGIDRAFT_223434.
dIDP => 2'-Deoxyinosine 5'-phosphate. dIDP + H2O <=> 2'-Deoxyinosine 5'-phosphate + Orthophosphate (R10235, EC 3.6.1.64). Catalysed by U8 snoRNA-decapping enzyme: LOTGIDRAFT_116649.
ITP => IDP. ITP + H2O <=> IDP + Orthophosphate (R00719, EC 3.6.1.5). Catalysed by apyrase: LOTGIDRAFT_114621.
IDP <=> ITP. ATP + IDP <=> ADP + ITP (R00722, EC 2.7.4.6). Catalysed by nucleoside-diphosphate kinase: LOTGIDRAFT_112601, LOTGIDRAFT_187020, LOTGIDRAFT_205662; adenylate/nucleoside-diphosphate kinase: LOTGIDRAFT_105959, LOTGIDRAFT_62291.
IDP => IMP. IDP + H2O <=> IMP + Orthophosphate (R00961, EC 3.6.1.5, 3.6.1.6, 3.6.1.64). Catalysed by apyrase: LOTGIDRAFT_114621; ectonucleoside triphosphate diphosphohydrolase 4: LOTGIDRAFT_123541; U8 snoRNA-decapping enzyme: LOTGIDRAFT_116649.
dAMP <=> dADP. ATP + dAMP <=> ADP + dADP (R01547, EC 2.7.4.3). Catalysed by adenylate kinase: LOTGIDRAFT_113888, LOTGIDRAFT_188991, LOTGIDRAFT_195378, LOTGIDRAFT_199862, LOTGIDRAFT_207121; adenylate kinase: LOTGIDRAFT_207723; adenylate/nucleoside-diphosphate kinase: LOTGIDRAFT_105959, LOTGIDRAFT_62291.
dAMP => Deoxyadenosine. dAMP + H2O <=> Deoxyadenosine + Orthophosphate (R02088, EC 3.1.3.5, 3.1.3.89). Catalysed by 5'-nucleotidase: LOTGIDRAFT_162045, LOTGIDRAFT_169666, LOTGIDRAFT_190218, LOTGIDRAFT_197614, LOTGIDRAFT_209952; 5'-deoxynucleotidase: LOTGIDRAFT_167561; 5'-nucleotidase: LOTGIDRAFT_82528.
Deoxyadenosine => Deoxyinosine. Deoxyadenosine + H2O <=> Deoxyinosine + Ammonia (R02556, EC 3.5.4.4). Catalysed by adenosine deaminase: LOTGIDRAFT_138054, LOTGIDRAFT_171847; adenosine deaminase CECR1: LOTGIDRAFT_163013, LOTGIDRAFT_215090.
Deoxyadenosine <=> Adenine. Deoxyadenosine + Orthophosphate <=> Adenine + 2-Deoxy-D-ribose 1-phosphate (R02557, EC 2.4.2.1). Catalysed by purine-nucleoside phosphorylase: LOTGIDRAFT_161701, LOTGIDRAFT_223434.

Modules complete in this genome:
Adenine ribonucleotide biosynthesis, IMP => ADP,ATP (M00049)
Pyrimidine ribonucleotide biosynthesis, UMP => UDP/UTP,CDP/CTP (M00052)
Deoxyribonucleotide biosynthesis, ADP/GDP/CDP/UDP => dATP/dGTP/dCTP/dUTP (M00053)
Pyrimidine deoxyribonucleotide biosynthesis, UDP => dTTP (M00938)
Guanine ribonucleotide degradation, GMP => Urate (M00959)
Adenine ribonucleotide degradation, AMP => Urate (M00958)
